AGORA2 Enterococcus faecium E0680: Galactose metabolism
Organism: Enterococcus faecium E0680
7 reactions and 9 genes.

reaction | equation | compartment | EC | gene rule | PMID
b-galactosidase | H2O + Lactose -> D-Galactose + D-glucose | cytosol | 3.2.1.23 | OGK_RS08995 or OGK_RS09000 | -
Galactokinase | ATP + D-Galactose -> ADP + D-galactopyranose 1-phosphate + H+ | cytosol | 2.7.1.6 | OGK_RS06205 | -
Galactose-1-Phosphate Uridylyltransferase | D-galactopyranose 1-phosphate + H+ + UTP <-> Diphosphate + UDP-D-galactose(2-) | cytosol | 2.7.7.10, 2.7.7.64 | OGK_RS08500 | -
UDPglucose 4-Epimerase | UDPglucose <-> UDP-D-galactose(2-) | cytosol | 5.1.3.2 | OGK_RS15335 or OGK_RS08495 | -
UDPglucose-Hexose-1-Phosphate Uridylyltransferase | D-galactopyranose 1-phosphate + UDPglucose <-> D-Glucose 1-phosphate + UDP-D-galactose(2-) | cytosol | 2.7.7.12 | - | -
UTP-Glucose-1-Phosphate Uridylyltransferase | D-Glucose 1-phosphate + H+ + UTP <-> Diphosphate + UDPglucose | cytosol | 2.7.7.9 | OGK_RS14785 or OGK_RS07730 | -
Tagatose-bisphosphate aldolase | D-Tagatose 1,6-biphosphate <-> Dihydroxyacetone phosphate + Glyceraldehyde 3-phosphate | cytosol | 4.1.2.40 | OGK_RS07985 | -